Urea cycle in Streptococcus mutans T4
Subsystem of AGORA2 Streptococcus mutans T4, a genome-scale metabolic model of Streptococcus mutans T4, version 2.01. It holds 9 reactions and 9 genes.

reaction | equation | compartment | EC | gene rule | PMID
N-acetylglutamate synthase | Acetyl-CoA + L-glutamate -> N-acetyl-L-glutamate(2-) + CoA + H+ | cytosol | 2.3.1.1 | 857132.3.842_19_1.peg or 857132.3.842_19_1.peg | -
Acetylornithine deacetylase, reversible | N(2)-acetyl-L-ornithine + H2O <-> Acetate + Ornithine | cytosol | 3.5.1.14, 3.5.1.16 | 857132.3.844_8.peg | -
Glycine Amidinotransferase, Cytosolic | L-arginine + Glycine <-> guanidinoacetic acid + Ornithine | cytosol | 2.1.4.1 | SMU63_RS03695 | -
ornithine carbamoyltransferase | Carbamoyl phosphate + Ornithine <-> L-citrulline + H+ + phosphate | cytosol | 2.1.3.3 | 857132.3.1844_21.peg | -
Ornithine Decarboxylase | H+ + Ornithine -> CO2 + Putrescine | cytosol | 4.1.1.17 | SMU63_RS08290 or I6L88_RS01175 | -
Spermidine Synthase | S-Adenosylmethioninamine + Putrescine -> 5-Methylthioadenosine + H+ + Spermidine | cytosol | 2.5.1.16 | - | -
N-acetyl-g-glutamyl-phosphate reductase | 2-acetamido-5-oxopentanoate + NADP+ + phosphate <-> N-acetyl-L-gamma-glutamyl phosphate(3-) + H+ + NADPH | cytosol | 1.2.1.38 | 857132.3.843_5.peg | -
Arginase | L-arginine + H2O -> Ornithine + Urea | cytosol | 3.5.3.1 | SMU63_RS02770 or WP_002282383.1 | -
L-Glutamate 5-Semialdehyde Dehydratase (Spontaneous) | L-Glutamate 5-semialdehyde -> 1-Pyrroline-5-carboxylate + H2O + H+ | cytosol | - | - | -